One subsystem of ecModel (SysBioChalmers/EnzymeConstrained_humanModels), a genome-scale metabolic model of Homo sapiens: 1078 reactions and 69 genes (part 5 of 7).

668. Beta Oxidation of Fatty Acid (No2)
   6.825e-06 prot_P16219 [extracellular] + pmet_FAOXC2051843m [mitochondria] => (6Z,9Z,12Z,15Z)-octadecatetraenoyl-CoA [mitochondria] + acetyl-CoA [mitochondria] + H+ [mitochondria] + NADH [mitochondria]
   Genes: ACADS

669. Beta Oxidation of Long Chain Fatty Acid (No2)
   6.825e-06 prot_P16219 [extracellular] + pmet_FAOXC2252053m [mitochondria] => (5Z,8Z,11Z,14Z,17Z)-eicosapentaenoyl-CoA [mitochondria] + acetyl-CoA [mitochondria] + H+ [mitochondria] + H2O2 [mitochondria] + NADH [mitochondria]
   Genes: ACADS

670. Beta Oxidation of Long Chain Fatty Acid (arm)
   (4Z,7Z,10Z,13Z,16Z,19Z)-docosahexaenoyl-CoA + CoA + H2O + NAD+ => pmet_FAOXC226205m  (mitochondria)
   Genes: ACADM or ACADS

671. Beta Oxidation of Long Chain Fatty Acid (No1)
   1.4468e-05 prot_P11310 [extracellular] + pmet_FAOXC226205m [mitochondria] => (5Z,8Z,11Z,14Z,17Z)-eicosapentaenoyl-CoA [mitochondria] + acetyl-CoA [mitochondria] + H+ [mitochondria] + NADH [mitochondria]
   Genes: ACADM

672. Beta Oxidation of Long Chain Fatty Acid (No2)
   6.825e-06 prot_P16219 [extracellular] + pmet_FAOXC226205m [mitochondria] => (5Z,8Z,11Z,14Z,17Z)-eicosapentaenoyl-CoA [mitochondria] + acetyl-CoA [mitochondria] + H+ [mitochondria] + NADH [mitochondria]
   Genes: ACADS

673. Beta Oxidation of Long Chain Fatty Acid (arm)
   (15Z)-tetracosenoyl-CoA + 3 CoA + 3 H2O + 3 NAD+ + 3 O2 => pmet_FAOXC241181x  (peroxisome)
   Genes: (ACAA1 and HSD17B4 and ACOX1) or (ACAA1 and EHHADH and ACOX1)

674. Beta Oxidation of Long Chain Fatty Acid (No1)
   1.4172e-06 prot_Q15067 [extracellular] + 1.4172e-06 prot_P09110 [extracellular] + 1.4172e-06 prot_P51659 [extracellular] + pmet_FAOXC241181x [peroxisome] => 3 acetyl-CoA [peroxisome] + 3 H+ [peroxisome] + 3 H2O2 [peroxisome] + 3 NADH [peroxisome] + oleoyl-CoA [peroxisome]
   Genes: ACAA1 and HSD17B4 and ACOX1

675. Beta Oxidation of Long Chain Fatty Acid (No2)
   4.5863e-07 prot_Q08426 [extracellular] + 4.5863e-07 prot_Q15067 [extracellular] + 4.5863e-07 prot_P09110 [extracellular] + pmet_FAOXC241181x [peroxisome] => 3 acetyl-CoA [peroxisome] + 3 H+ [peroxisome] + 3 H2O2 [peroxisome] + 3 NADH [peroxisome] + oleoyl-CoA [peroxisome]
   Genes: ACAA1 and EHHADH and ACOX1

676. Beta Oxidation of Long Chain Fatty Acid (arm)
   (9Z,12Z,15Z,18Z)-tetracosatetraenoyl-CoA + CoA + H2O + NAD+ + O2 => pmet_FAOXC2442246x  (peroxisome)
   Genes: (ACAA1 and HSD17B4 and ACOX1) or (ACAA1 and EHHADH and ACOX1)

677. Beta Oxidation of Long Chain Fatty Acid (No1)
   1.4172e-06 prot_Q15067 [extracellular] + 1.4172e-06 prot_P09110 [extracellular] + 1.4172e-06 prot_P51659 [extracellular] + pmet_FAOXC2442246x [peroxisome] => acetyl-CoA [peroxisome] + H+ [peroxisome] + H2O2 [peroxisome] + NADH [peroxisome] + (7Z,10Z,13Z,16Z)-docosatetraenoyl-CoA [peroxisome]
   Genes: ACAA1 and HSD17B4 and ACOX1

678. Beta Oxidation of Long Chain Fatty Acid (No2)
   1.5288e-07 prot_Q08426 [extracellular] + 1.5288e-07 prot_Q15067 [extracellular] + 1.5288e-07 prot_P09110 [extracellular] + pmet_FAOXC2442246x [peroxisome] => acetyl-CoA [peroxisome] + H+ [peroxisome] + H2O2 [peroxisome] + NADH [peroxisome] + (7Z,10Z,13Z,16Z)-docosatetraenoyl-CoA [peroxisome]
   Genes: ACAA1 and EHHADH and ACOX1

679. Beta Oxidation of Long Chain Fatty Acid (arm)
   (9Z,12Z,15Z,18Z,21Z)-tetracosapentaenoyl-CoA + CoA + H2O + NAD+ + O2 => pmet_FAOXC2452253x  (peroxisome)
   Genes: (ACAA1 and HSD17B4 and ACOX1) or (ACAA1 and EHHADH and ACOX1)

680. Beta Oxidation of Long Chain Fatty Acid (No1)
   1.4172e-06 prot_Q15067 [extracellular] + 1.4172e-06 prot_P09110 [extracellular] + 1.4172e-06 prot_P51659 [extracellular] + pmet_FAOXC2452253x [peroxisome] => acetyl-CoA [peroxisome] + H+ [peroxisome] + H2O2 [peroxisome] + NADH [peroxisome] + (7Z,10Z,13Z,16Z,19Z)-docosapentaenoyl-CoA [peroxisome]
   Genes: ACAA1 and HSD17B4 and ACOX1

681. Beta Oxidation of Long Chain Fatty Acid (No2)
   1.5288e-07 prot_Q08426 [extracellular] + 1.5288e-07 prot_Q15067 [extracellular] + 1.5288e-07 prot_P09110 [extracellular] + pmet_FAOXC2452253x [peroxisome] => acetyl-CoA [peroxisome] + H+ [peroxisome] + H2O2 [peroxisome] + NADH [peroxisome] + (7Z,10Z,13Z,16Z,19Z)-docosapentaenoyl-CoA [peroxisome]
   Genes: ACAA1 and EHHADH and ACOX1

682. Beta Oxidation of Long Chain Fatty Acid (arm)
   (6Z,9Z,12Z,15Z,18Z)-tetracosapentaenoyl-CoA + CoA + H2O + NAD+ + O2 => pmet_FAOXC2452256x  (peroxisome)
   Genes: (ACAA1 and HSD17B4 and ACOX1) or (ACAA1 and EHHADH and ACOX1)

683. Beta Oxidation of Long Chain Fatty Acid (No1)
   1.4172e-06 prot_Q15067 [extracellular] + 1.4172e-06 prot_P09110 [extracellular] + 1.4172e-06 prot_P51659 [extracellular] + pmet_FAOXC2452256x [peroxisome] => (4Z,7Z,10Z,13Z,16Z)-docosapentaenoyl-CoA [peroxisome] + acetyl-CoA [peroxisome] + H+ [peroxisome] + H2O2 [peroxisome] + NADH [peroxisome]
   Genes: ACAA1 and HSD17B4 and ACOX1

684. Beta Oxidation of Long Chain Fatty Acid (arm)
   (4Z,7Z,10Z,13Z,16Z)-docosapentaenoyl-CoA + CoA + H2O + NAD+ + O2 => pmet_FAOXC2252053x  (peroxisome)
   Genes: (ACAA1 and HSD17B4 and ACOX1) or (ACAA1 and EHHADH and ACOX1)

685. Beta Oxidation of Long Chain Fatty Acid (No1)
   1.4172e-06 prot_Q15067 [extracellular] + 1.4172e-06 prot_P09110 [extracellular] + 1.4172e-06 prot_P51659 [extracellular] + pmet_FAOXC2252053x [peroxisome] => acetyl-CoA [peroxisome] + H+ [peroxisome] + H2O2 [peroxisome] + NADH [peroxisome] + (5Z,8Z,11Z,14Z,17Z)-eicosapentaenoyl-CoA [peroxisome]
   Genes: ACAA1 and HSD17B4 and ACOX1

686. Beta Oxidation of Long Chain Fatty Acid (arm)
   CoA + H2O + NAD+ + (5Z,8Z,11Z,14Z,17Z)-eicosapentaenoyl-CoA => pmet_FAOXC2051843x  (peroxisome)
   Genes: (ACAA1 and EHHADH and ACOX1) or (ACAA1 and HSD17B4 and ACOX1)

687. Beta Oxidation of Long Chain Fatty Acid (No1)
   1.5288e-07 prot_Q08426 [extracellular] + 1.5288e-07 prot_Q15067 [extracellular] + 1.5288e-07 prot_P09110 [extracellular] + pmet_FAOXC2051843x [peroxisome] => acetyl-CoA [peroxisome] + H+ [peroxisome] + NADH [peroxisome] + (6Z,9Z,12Z,15Z)-octadecatetraenoyl-CoA [peroxisome]
   Genes: ACAA1 and EHHADH and ACOX1

688. Beta Oxidation of Long Chain Fatty Acid (arm)
   5 CoA + 5 H2O + 5 NAD+ + O2 + (6Z,9Z,12Z,15Z)-octadecatetraenoyl-CoA => pmet_FAOXC18480x  (peroxisome)
   Genes: (ACAA1 and HSD17B4 and ACOX1) or (ACAA1 and EHHADH and ACOX1)

689. Beta Oxidation of Long Chain Fatty Acid (No1)
   1.4172e-06 prot_Q15067 [extracellular] + 1.4172e-06 prot_P09110 [extracellular] + 1.4172e-06 prot_P51659 [extracellular] + pmet_FAOXC18480x [peroxisome] => 5 acetyl-CoA [peroxisome] + 5 H+ [peroxisome] + H2O2 [peroxisome] + 5 NADH [peroxisome] + octanoyl-CoA [peroxisome]
   Genes: ACAA1 and HSD17B4 and ACOX1

690. Beta Oxidation of Long Chain Fatty Acid (No2)
   7.6439e-07 prot_Q08426 [extracellular] + 7.6439e-07 prot_Q15067 [extracellular] + 7.6439e-07 prot_P09110 [extracellular] + pmet_FAOXC18480x [peroxisome] => 5 acetyl-CoA [peroxisome] + 5 H+ [peroxisome] + H2O2 [peroxisome] + 5 NADH [peroxisome] + octanoyl-CoA [peroxisome]
   Genes: ACAA1 and EHHADH and ACOX1

691. Fatty Acid Beta Oxidation (C18:4->C16:4), Peroxisomal (No1)
   CoA [peroxisome] + H2O [peroxisome] + NAD+ [peroxisome] + O2 [peroxisome] + (6Z,9Z,12Z,15Z)-octadecatetraenoyl-CoA [peroxisome] + 1.5288e-07 prot_Q08426 [extracellular] + 1.5288e-07 prot_Q15067 [extracellular] + 1.5288e-07 prot_P09110 [extracellular] + 1.5288e-07 prot_P51659 [extracellular] => acetyl-CoA [peroxisome] + H+ [peroxisome] + H2O2 [peroxisome] + NADH [peroxisome] + 4,7,10,13-Hexadecatetraenoyl Coenzyme A [peroxisome]
   Genes: ACAA1 and EHHADH and HSD17B4 and ACOX1

692. Fatty Acid Beta Oxidation (C16:4->C16:5), Peroxisomal (No1)
   O2 [peroxisome] + 4,7,10,13-Hexadecatetraenoyl Coenzyme A [peroxisome] + 12.8601 prot_Q15067 [extracellular] => H2O2 [peroxisome] + 2,4,7,10,13-Hexadecapentaenoyl Coenzyme A [peroxisome]
   Genes: ACOX1

693. Fatty Acid Beta Oxidation (C16:5->C16:4), Peroxisomal (No1)
   H+ [peroxisome] + NADPH [peroxisome] + 2,4,7,10,13-Hexadecapentaenoyl Coenzyme A [peroxisome] + 2.924e-05 prot_Q9NUI1 [extracellular] => NADP+ [peroxisome] + 3,7,10,13-Hexadecatetraenoyl Coenzyme A [peroxisome]
   Genes: DECR2

694. Isomerization (C16:4), Peroxisomal (arm)
   3,7,10,13-Hexadecatetraenoyl Coenzyme A => pmet_FAOXC164x  (peroxisome)
   Genes: EHHADH or ECI2

695. Isomerization (C16:4), Peroxisomal (No1)
   1.5288e-07 prot_Q08426 [extracellular] + pmet_FAOXC164x [peroxisome] => 2,7,10,13-Hexadecatetraenoyl Coenzyme A [peroxisome]
   Genes: EHHADH

696. Fatty Acid Beta Oxidation (C16:4->C14:3), Peroxisomal (No1)
   CoA [peroxisome] + H2O [peroxisome] + NAD+ [peroxisome] + 2,7,10,13-Hexadecatetraenoyl Coenzyme A [peroxisome] + 1.5288e-07 prot_Q08426 [extracellular] + 1.5288e-07 prot_P09110 [extracellular] + 1.5288e-07 prot_P51659 [extracellular] => acetyl-CoA [peroxisome] + H+ [peroxisome] + NADH [peroxisome] + 5,8,11-Tetradecatrienoyl Coenzyme A [peroxisome]
   Genes: ACAA1 and EHHADH and HSD17B4

697. Fatty Acid Beta Oxidation (C14:3->C12:3), Peroxisomal (No1)
   CoA [peroxisome] + H2O [peroxisome] + NAD+ [peroxisome] + O2 [peroxisome] + 5,8,11-Tetradecatrienoyl Coenzyme A [peroxisome] + 1.5288e-07 prot_Q08426 [extracellular] + 1.5288e-07 prot_Q15067 [extracellular] + 1.5288e-07 prot_P09110 [extracellular] + 1.5288e-07 prot_P51659 [extracellular] => acetyl-CoA [peroxisome] + H+ [peroxisome] + H2O2 [peroxisome] + NADH [peroxisome] + 3,6,9-Dodecatrienoyl Coenzyme A [peroxisome]
   Genes: ACAA1 and EHHADH and HSD17B4 and ACOX1

698. Isomerization (C12:3), Peroxisomal (arm)
   3,6,9-Dodecatrienoyl Coenzyme A => pmet_FAOXC123x  (peroxisome)
   Genes: EHHADH or ECI2

699. Isomerization (C12:3), Peroxisomal (No1)
   1.5288e-07 prot_Q08426 [extracellular] + pmet_FAOXC123x [peroxisome] => 2,6,9-Dodecatrienoyl Coenzyme A [peroxisome]
   Genes: EHHADH

700. Fatty Acid Beta Oxidation (C12:3->C10:2), Peroxisomal (No1)
   CoA [peroxisome] + H2O [peroxisome] + NAD+ [peroxisome] + 2,6,9-Dodecatrienoyl Coenzyme A [peroxisome] + 1.5288e-07 prot_Q08426 [extracellular] + 1.5288e-07 prot_P09110 [extracellular] + 1.5288e-07 prot_P51659 [extracellular] => acetyl-CoA [peroxisome] + H+ [peroxisome] + NADH [peroxisome] + 4,7-Decadienoyl Coenzyme A [peroxisome]
   Genes: ACAA1 and EHHADH and HSD17B4

701. Fatty Acid Beta Oxidation (C10:2->C10:3), Peroxisomal (No1)
   O2 [peroxisome] + 4,7-Decadienoyl Coenzyme A [peroxisome] + 12.8601 prot_Q15067 [extracellular] => H2O2 [peroxisome] + 2,4,7-Decatrienoyl Coenzyme A [peroxisome]
   Genes: ACOX1

702. Fatty Acid Beta Oxidation (C10:3->C10:2), Peroxisomal (No1)
   H+ [peroxisome] + NADPH [peroxisome] + 2,4,7-Decatrienoyl Coenzyme A [peroxisome] + 2.924e-05 prot_Q9NUI1 [extracellular] => NADP+ [peroxisome] + 3,7-Decadienoyl Coenzyme A [peroxisome]
   Genes: DECR2

703. Isomerization (C10:2), Peroxisomal (arm)
   3,7-Decadienoyl Coenzyme A => pmet_FAOXC102x  (peroxisome)
   Genes: EHHADH or ECI2

704. Isomerization (C10:2), Peroxisomal (No1)
   1.5288e-07 prot_Q08426 [extracellular] + pmet_FAOXC102x [peroxisome] => 2,7-Decadienoyl Coenzyme A [peroxisome]
   Genes: EHHADH

705. Fatty Acid Beta Oxidation (C10:2->C8:1), Peroxisomal (No1)
   CoA [peroxisome] + H2O [peroxisome] + NAD+ [peroxisome] + 2,7-Decadienoyl Coenzyme A [peroxisome] + 1.5288e-07 prot_Q08426 [extracellular] + 1.5288e-07 prot_P09110 [extracellular] + 1.5288e-07 prot_P51659 [extracellular] => acetyl-CoA [peroxisome] + H+ [peroxisome] + NADH [peroxisome] + 5-Octenoyl Coenzyme A [peroxisome]
   Genes: ACAA1 and EHHADH and HSD17B4

706. Fatty Acid Beta Oxidation (C8:1->C6:1), Peroxisomal (No1)
   CoA [peroxisome] + H2O [peroxisome] + NAD+ [peroxisome] + O2 [peroxisome] + 5-Octenoyl Coenzyme A [peroxisome] + 1.5288e-07 prot_Q08426 [extracellular] + 1.5288e-07 prot_Q15067 [extracellular] + 1.5288e-07 prot_P09110 [extracellular] + 1.5288e-07 prot_P51659 [extracellular] => acetyl-CoA [peroxisome] + H+ [peroxisome] + H2O2 [peroxisome] + NADH [peroxisome] + 3-Hexenoyl Coenzyme A [peroxisome]
   Genes: ACAA1 and EHHADH and HSD17B4 and ACOX1

707. Isomerization (C6:1), Peroxisomal (arm)
   3-Hexenoyl Coenzyme A => pmet_FAOXC61x  (peroxisome)
   Genes: EHHADH or ECI2

708. Isomerization (C6:1), Peroxisomal (No1)
   1.5288e-07 prot_Q08426 [extracellular] + pmet_FAOXC61x [peroxisome] => (2E)-hexenoyl-CoA [peroxisome]
   Genes: EHHADH

709. Fatty Acid Beta Oxidation (C6:1->C4:0), Peroxisomal (No1)
   (2E)-hexenoyl-CoA [peroxisome] + CoA [peroxisome] + H2O [peroxisome] + NAD+ [peroxisome] + 1.5288e-07 prot_Q08426 [extracellular] + 1.5288e-07 prot_P09110 [extracellular] + 1.5288e-07 prot_P51659 [extracellular] => acetyl-CoA [peroxisome] + butyryl-CoA [peroxisome] + H+ [peroxisome] + NADH [peroxisome]
   Genes: ACAA1 and EHHADH and HSD17B4

710. Isomerization (C6:1), Peroxisomal (No2)
   1.0175e-05 prot_O75521 [extracellular] + pmet_FAOXC61x [peroxisome] => (2E)-hexenoyl-CoA [peroxisome]
   Genes: ECI2

711. Isomerization (C10:2), Peroxisomal (No2)
   1.0175e-05 prot_O75521 [extracellular] + pmet_FAOXC102x [peroxisome] => 2,7-Decadienoyl Coenzyme A [peroxisome]
   Genes: ECI2

712. Isomerization (C12:3), Peroxisomal (No2)
   1.0175e-05 prot_O75521 [extracellular] + pmet_FAOXC123x [peroxisome] => 2,6,9-Dodecatrienoyl Coenzyme A [peroxisome]
   Genes: ECI2

713. Isomerization (C16:4), Peroxisomal (No2)
   1.0175e-05 prot_O75521 [extracellular] + pmet_FAOXC164x [peroxisome] => 2,7,10,13-Hexadecatetraenoyl Coenzyme A [peroxisome]
   Genes: ECI2

714. Beta Oxidation of Long Chain Fatty Acid (No2)
   1.4172e-06 prot_Q15067 [extracellular] + 1.4172e-06 prot_P09110 [extracellular] + 1.4172e-06 prot_P51659 [extracellular] + pmet_FAOXC2051843x [peroxisome] => acetyl-CoA [peroxisome] + H+ [peroxisome] + NADH [peroxisome] + (6Z,9Z,12Z,15Z)-octadecatetraenoyl-CoA [peroxisome]
   Genes: ACAA1 and HSD17B4 and ACOX1

715. Beta Oxidation of Long Chain Fatty Acid (No2)
   1.5288e-07 prot_Q08426 [extracellular] + 1.5288e-07 prot_Q15067 [extracellular] + 1.5288e-07 prot_P09110 [extracellular] + pmet_FAOXC2252053x [peroxisome] => acetyl-CoA [peroxisome] + H+ [peroxisome] + H2O2 [peroxisome] + NADH [peroxisome] + (5Z,8Z,11Z,14Z,17Z)-eicosapentaenoyl-CoA [peroxisome]
   Genes: ACAA1 and EHHADH and ACOX1

716. Fatty Acid Beta Oxidation (C22:5->C22:6), Peroxisomal (No1)
   (4Z,7Z,10Z,13Z,16Z)-docosapentaenoyl-CoA [peroxisome] + O2 [peroxisome] + 12.8601 prot_Q15067 [extracellular] => H2O2 [peroxisome] + 2,4,7,10,13,16-Docosahexenoyl Coenzyme A [peroxisome]
   Genes: ACOX1

717. Fatty Acid Beta Oxidation (C22:6->C22:5), Peroxisomal (No1)
   H+ [peroxisome] + NADPH [peroxisome] + 2,4,7,10,13,16-Docosahexenoyl Coenzyme A [peroxisome] + 2.924e-05 prot_Q9NUI1 [extracellular] => NADP+ [peroxisome] + 3,7,10,13,16-Docosapentenoyl Coenzyme A [peroxisome]
   Genes: DECR2

718. Isomerization (C22:5), Peroxisomal (arm)
   3,7,10,13,16-Docosapentenoyl Coenzyme A => pmet_FAOXC225x  (peroxisome)
   Genes: EHHADH or ECI2

719. Isomerization (C22:5), Peroxisomal (No1)
   1.5288e-07 prot_Q08426 [extracellular] + pmet_FAOXC225x [peroxisome] => 2,7,10,13,16-Docosapentenoyl Coenzyme A [peroxisome]
   Genes: EHHADH

720. Fatty Acid Beta Oxidation (C22:5->C20:4), Peroxisomal (No1)
   CoA [peroxisome] + H2O [peroxisome] + NAD+ [peroxisome] + 2,7,10,13,16-Docosapentenoyl Coenzyme A [peroxisome] + 1.5288e-07 prot_Q08426 [extracellular] + 1.5288e-07 prot_P09110 [extracellular] + 1.5288e-07 prot_P51659 [extracellular] => acetyl-CoA [peroxisome] + H+ [peroxisome] + NADH [peroxisome] + 5,8,11,14-Eicosatetraenoyl Coenzyme A [peroxisome]
   Genes: ACAA1 and EHHADH and HSD17B4

721. Fatty Acid Beta Oxidation (C20:4->C20:5), Peroxisomal (No1)
   O2 [peroxisome] + 5,8,11,14-Eicosatetraenoyl Coenzyme A [peroxisome] + 12.8601 prot_Q15067 [extracellular] => H2O2 [peroxisome] + 2,5,8,11,14-Eicosapentaenoyl Coenzyme A [peroxisome]
   Genes: ACOX1

722. Fatty Acid Beta Oxidation (C20:5->C18:4), Peroxisomal (No1)
   CoA [peroxisome] + H2O [peroxisome] + NAD+ [peroxisome] + 2,5,8,11,14-Eicosapentaenoyl Coenzyme A [peroxisome] + 1.5288e-07 prot_Q08426 [extracellular] + 1.5288e-07 prot_P09110 [extracellular] + 1.5288e-07 prot_P51659 [extracellular] => acetyl-CoA [peroxisome] + H+ [peroxisome] + NADH [peroxisome] + 3,6,9,12-Octadecatetraenoyl Coenzyme A [peroxisome]
   Genes: ACAA1 and EHHADH and HSD17B4

723. Isomerization (C18:4), Peroxisomal (arm)
   3,6,9,12-Octadecatetraenoyl Coenzyme A => pmet_FAOXC184x  (peroxisome)
   Genes: EHHADH or ECI2

724. Isomerization (C18:4), Peroxisomal (No1)
   1.5288e-07 prot_Q08426 [extracellular] + pmet_FAOXC184x [peroxisome] => 2,6,9,12-Octadecatetraenoyl Coenzyme A [peroxisome]
   Genes: EHHADH

725. Fatty Acid Beta Oxidation (C18:4->C16:3), Peroxisomal (No1)
   CoA [peroxisome] + H2O [peroxisome] + NAD+ [peroxisome] + 2,6,9,12-Octadecatetraenoyl Coenzyme A [peroxisome] + 1.5288e-07 prot_Q08426 [extracellular] + 1.5288e-07 prot_P09110 [extracellular] + 1.5288e-07 prot_P51659 [extracellular] => acetyl-CoA [peroxisome] + H+ [peroxisome] + NADH [peroxisome] + 4,7,10-Hexadecatrienoyl Coenzyme A [peroxisome]
   Genes: ACAA1 and EHHADH and HSD17B4

726. Fatty Acid Beta Oxidation (C16:3->C16:4), Peroxisomal (No1)
   O2 [peroxisome] + 4,7,10-Hexadecatrienoyl Coenzyme A [peroxisome] + 12.8601 prot_Q15067 [extracellular] => H2O2 [peroxisome] + 2,4,7,10-Hexadecatetraenoyl Coenzyme A [peroxisome]
   Genes: ACOX1

727. Fatty Acid Beta Oxidation (C16:4->C16:3), Peroxisomal (No1)
   H+ [peroxisome] + NADPH [peroxisome] + 2,4,7,10-Hexadecatetraenoyl Coenzyme A [peroxisome] + 2.924e-05 prot_Q9NUI1 [extracellular] => NADP+ [peroxisome] + 3,7,10-Hexadecatrienoyl Coenzyme A [peroxisome]
   Genes: DECR2

728. Isomerization (C16:3), Peroxisomal (arm)
   3,7,10-Hexadecatrienoyl Coenzyme A => pmet_FAOXC163x  (peroxisome)
   Genes: EHHADH or ECI2

729. Isomerization (C16:3), Peroxisomal (No1)
   1.5288e-07 prot_Q08426 [extracellular] + pmet_FAOXC163x [peroxisome] => 2,7,10-Hexadecatrienoyl Coenzyme A [peroxisome]
   Genes: EHHADH

730. Fatty Acid Beta Oxidation (C16:3->C14:2), Peroxisomal (No1)
   CoA [peroxisome] + H2O [peroxisome] + NAD+ [peroxisome] + 2,7,10-Hexadecatrienoyl Coenzyme A [peroxisome] + 1.5288e-07 prot_Q08426 [extracellular] + 1.5288e-07 prot_P09110 [extracellular] + 1.5288e-07 prot_P51659 [extracellular] => acetyl-CoA [peroxisome] + H+ [peroxisome] + NADH [peroxisome] + 5,8-Tetradecadienoyl Coenzyme A [peroxisome]
   Genes: ACAA1 and EHHADH and HSD17B4

731. Fatty Acid Beta Oxidation (C14:2->C12:2), Peroxisomal (No1)
   CoA [peroxisome] + H2O [peroxisome] + NAD+ [peroxisome] + O2 [peroxisome] + 5,8-Tetradecadienoyl Coenzyme A [peroxisome] + 1.5288e-07 prot_Q08426 [extracellular] + 1.5288e-07 prot_Q15067 [extracellular] + 1.5288e-07 prot_P09110 [extracellular] + 1.5288e-07 prot_P51659 [extracellular] => acetyl-CoA [peroxisome] + H+ [peroxisome] + H2O2 [peroxisome] + NADH [peroxisome] + 3,6-Dodecadienoyl Coenzyme A [peroxisome]
   Genes: ACAA1 and EHHADH and HSD17B4 and ACOX1

732. Isomerization (C12:2), Peroxisomal (arm)
   3,6-Dodecadienoyl Coenzyme A => pmet_FAOXC122x  (peroxisome)
   Genes: EHHADH or ECI2

733. Isomerization (C12:2), Peroxisomal (No1)
   1.5288e-07 prot_Q08426 [extracellular] + pmet_FAOXC122x [peroxisome] => 2,6-Dodecadienoyl Coenzyme A [peroxisome]
   Genes: EHHADH

734. Fatty Acid Beta Oxidation (C12:2->C10:1), Peroxisomal (No1)
   CoA [peroxisome] + H2O [peroxisome] + NAD+ [peroxisome] + 2,6-Dodecadienoyl Coenzyme A [peroxisome] + 1.5288e-07 prot_Q08426 [extracellular] + 1.5288e-07 prot_P09110 [extracellular] + 1.5288e-07 prot_P51659 [extracellular] => 4-cis-decenoyl-CoA [peroxisome] + acetyl-CoA [peroxisome] + H+ [peroxisome] + NADH [peroxisome]
   Genes: ACAA1 and EHHADH and HSD17B4

735. RE1519X (arm)
   4-cis-decenoyl-CoA + FAD => pmet_RE1519X  (peroxisome)
   Genes: ACOX3 or ACOX1

736. RE1519X (No1)
   12.8601 prot_O15254 [extracellular] + pmet_RE1519X [peroxisome] => 2-trans-4-cis-decadienoyl-CoA [peroxisome] + FADH2 [peroxisome]
   Genes: ACOX3

737. Fatty Acid Beta Oxidation (C10:2->C10:1), Peroxisomal (No1)
   2-trans-4-cis-decadienoyl-CoA [peroxisome] + H+ [peroxisome] + NADPH [peroxisome] + 2.924e-05 prot_Q9NUI1 [extracellular] => NADP+ [peroxisome] + trans-3-decenoyl-CoA [peroxisome]
   Genes: DECR2

738. RE1519X (reversible) (arm)
   2-trans-4-cis-decadienoyl-CoA + FADH2 => pmet_RE1519X_REV  (peroxisome)
   Genes: ACOX3 or ACOX1

739. RE1519X (reversible) (No1)
   12.8601 prot_O15254 [extracellular] + pmet_RE1519X_REV [peroxisome] => 4-cis-decenoyl-CoA [peroxisome] + FAD [peroxisome]
   Genes: ACOX3

740. Fatty Acid Beta Oxidation (C10:1->C10:2), Peroxisomal (No1)
   4-cis-decenoyl-CoA [peroxisome] + O2 [peroxisome] + 12.8601 prot_Q15067 [extracellular] => 2-trans-4-cis-decadienoyl-CoA [peroxisome] + H2O2 [peroxisome]
   Genes: ACOX1

741. RE1519X (reversible) (No2)
   12.8601 prot_Q15067 [extracellular] + pmet_RE1519X_REV [peroxisome] => 4-cis-decenoyl-CoA [peroxisome] + FAD [peroxisome]
   Genes: ACOX1

742. RE1519X (No2)
   12.8601 prot_Q15067 [extracellular] + pmet_RE1519X [peroxisome] => 2-trans-4-cis-decadienoyl-CoA [peroxisome] + FADH2 [peroxisome]
   Genes: ACOX1

743. Isomerization (C12:2), Peroxisomal (No2)
   1.0175e-05 prot_O75521 [extracellular] + pmet_FAOXC122x [peroxisome] => 2,6-Dodecadienoyl Coenzyme A [peroxisome]
   Genes: ECI2

744. Isomerization (C16:3), Peroxisomal (No2)
   1.0175e-05 prot_O75521 [extracellular] + pmet_FAOXC163x [peroxisome] => 2,7,10-Hexadecatrienoyl Coenzyme A [peroxisome]
   Genes: ECI2

745. Isomerization (C18:4), Peroxisomal (No2)
   1.0175e-05 prot_O75521 [extracellular] + pmet_FAOXC184x [peroxisome] => 2,6,9,12-Octadecatetraenoyl Coenzyme A [peroxisome]
   Genes: ECI2

746. Isomerization (C22:5), Peroxisomal (No2)
   1.0175e-05 prot_O75521 [extracellular] + pmet_FAOXC225x [peroxisome] => 2,7,10,13,16-Docosapentenoyl Coenzyme A [peroxisome]
   Genes: ECI2

747. Beta Oxidation of Long Chain Fatty Acid (No2)
   1.5288e-07 prot_Q08426 [extracellular] + 1.5288e-07 prot_Q15067 [extracellular] + 1.5288e-07 prot_P09110 [extracellular] + pmet_FAOXC2452256x [peroxisome] => (4Z,7Z,10Z,13Z,16Z)-docosapentaenoyl-CoA [peroxisome] + acetyl-CoA [peroxisome] + H+ [peroxisome] + H2O2 [peroxisome] + NADH [peroxisome]
   Genes: ACAA1 and EHHADH and ACOX1

748. Beta Oxidation of Long Chain Fatty Acid (arm)
   (6Z,9Z,12Z,15Z,18Z,21Z)-tetracosahexaenoyl-CoA + CoA + H2O + NAD+ + O2 => pmet_FAOXC246226x  (peroxisome)
   Genes: (ACAA1 and HSD17B4 and ACOX1) or (ACAA1 and EHHADH and ACOX1)

749. Beta Oxidation of Long Chain Fatty Acid (No1)
   1.4172e-06 prot_Q15067 [extracellular] + 1.4172e-06 prot_P09110 [extracellular] + 1.4172e-06 prot_P51659 [extracellular] + pmet_FAOXC246226x [peroxisome] => (4Z,7Z,10Z,13Z,16Z,19Z)-docosahexaenoyl-CoA [peroxisome] + acetyl-CoA [peroxisome] + H+ [peroxisome] + H2O2 [peroxisome] + NADH [peroxisome]
   Genes: ACAA1 and HSD17B4 and ACOX1

750. Beta Oxidation of Long Chain Fatty Acid (arm)
   (4Z,7Z,10Z,13Z,16Z,19Z)-docosahexaenoyl-CoA + CoA + H2O + NAD+ => pmet_FAOXC226205x  (peroxisome)
   Genes: (ACAA1 and HSD17B4 and ACOX1) or (ACAA1 and EHHADH and ACOX1)

751. Beta Oxidation of Long Chain Fatty Acid (No1)
   1.4172e-06 prot_Q15067 [extracellular] + 1.4172e-06 prot_P09110 [extracellular] + 1.4172e-06 prot_P51659 [extracellular] + pmet_FAOXC226205x [peroxisome] => acetyl-CoA [peroxisome] + H+ [peroxisome] + NADH [peroxisome] + (5Z,8Z,11Z,14Z,17Z)-eicosapentaenoyl-CoA [peroxisome]
   Genes: ACAA1 and HSD17B4 and ACOX1

752. Beta Oxidation of Long Chain Fatty Acid (No2)
   1.5288e-07 prot_Q08426 [extracellular] + 1.5288e-07 prot_Q15067 [extracellular] + 1.5288e-07 prot_P09110 [extracellular] + pmet_FAOXC226205x [peroxisome] => acetyl-CoA [peroxisome] + H+ [peroxisome] + NADH [peroxisome] + (5Z,8Z,11Z,14Z,17Z)-eicosapentaenoyl-CoA [peroxisome]
   Genes: ACAA1 and EHHADH and ACOX1

753. Beta Oxidation of Long Chain Fatty Acid (No2)
   1.5288e-07 prot_Q08426 [extracellular] + 1.5288e-07 prot_Q15067 [extracellular] + 1.5288e-07 prot_P09110 [extracellular] + pmet_FAOXC246226x [peroxisome] => (4Z,7Z,10Z,13Z,16Z,19Z)-docosahexaenoyl-CoA [peroxisome] + acetyl-CoA [peroxisome] + H+ [peroxisome] + H2O2 [peroxisome] + NADH [peroxisome]
   Genes: ACAA1 and EHHADH and ACOX1

754. Beta Oxidation of Long Chain Fatty Acid (arm)
   CoA + H2O + hexacosanoyl-CoA + NAD+ + O2 => pmet_FAOXC260240x  (peroxisome)
   Genes: (ACAA1 and HSD17B4 and ACOX1) or (ACAA1 and EHHADH and ACOX1)

755. Beta Oxidation of Long Chain Fatty Acid (No1)
   1.4172e-06 prot_Q15067 [extracellular] + 1.4172e-06 prot_P09110 [extracellular] + 1.4172e-06 prot_P51659 [extracellular] + pmet_FAOXC260240x [peroxisome] => acetyl-CoA [peroxisome] + H+ [peroxisome] + H2O2 [peroxisome] + NADH [peroxisome] + tetracosanoyl-CoA [peroxisome]
   Genes: ACAA1 and HSD17B4 and ACOX1

756. Beta Oxidation of Long Chain Fatty Acid (arm)
   2 CoA + 2 H2O + 2 NAD+ + 2 O2 + tetracosanoyl-CoA => pmet_FAOXC240200x  (peroxisome)
   Genes: (ACAA1 and HSD17B4 and ACOX1) or (ACAA1 and EHHADH and ACOX1)

757. Beta Oxidation of Long Chain Fatty Acid (No1)
   1.4172e-06 prot_Q15067 [extracellular] + 1.4172e-06 prot_P09110 [extracellular] + 1.4172e-06 prot_P51659 [extracellular] + pmet_FAOXC240200x [peroxisome] => 2 acetyl-CoA [peroxisome] + eicosanoyl-CoA [peroxisome] + 2 H+ [peroxisome] + 2 H2O2 [peroxisome] + 2 NADH [peroxisome]
   Genes: ACAA1 and HSD17B4 and ACOX1

758. Beta Oxidation of Long Chain Fatty Acid (arm)
   CoA + eicosanoyl-CoA + H2O + NAD+ + O2 => pmet_FAOXC200180x  (peroxisome)
   Genes: (ACAA1 and HSD17B4 and ACOX1) or (ACAA1 and EHHADH and ACOX1)

759. Beta Oxidation of Long Chain Fatty Acid (No1)
   1.4172e-06 prot_Q15067 [extracellular] + 1.4172e-06 prot_P09110 [extracellular] + 1.4172e-06 prot_P51659 [extracellular] + pmet_FAOXC200180x [peroxisome] => acetyl-CoA [peroxisome] + H+ [peroxisome] + H2O2 [peroxisome] + NADH [peroxisome] + stearoyl-CoA [peroxisome]
   Genes: ACAA1 and HSD17B4 and ACOX1

760. Beta Oxidation of Long Chain Fatty Acid (arm)
   CoA + H2O + NAD+ + O2 + stearoyl-CoA => pmet_FAOXC180x  (peroxisome)
   Genes: (ACAA1 and HSD17B4 and ACOX1) or (ACAA1 and EHHADH and ACOX1)

761. Beta Oxidation of Long Chain Fatty Acid (No1)
   1.4172e-06 prot_Q15067 [extracellular] + 1.4172e-06 prot_P09110 [extracellular] + 1.4172e-06 prot_P51659 [extracellular] + pmet_FAOXC180x [peroxisome] => acetyl-CoA [peroxisome] + H+ [peroxisome] + H2O2 [peroxisome] + NADH [peroxisome] + palmitoyl-CoA [peroxisome]
   Genes: ACAA1 and HSD17B4 and ACOX1

762. Beta Oxidation of Long Chain Fatty Acid (No2)
   1.5288e-07 prot_Q08426 [extracellular] + 1.5288e-07 prot_Q15067 [extracellular] + 1.5288e-07 prot_P09110 [extracellular] + pmet_FAOXC180x [peroxisome] => acetyl-CoA [peroxisome] + H+ [peroxisome] + H2O2 [peroxisome] + NADH [peroxisome] + palmitoyl-CoA [peroxisome]
   Genes: ACAA1 and EHHADH and ACOX1

763. Beta Oxidation of Long Chain Fatty Acid (No2)
   1.5288e-07 prot_Q08426 [extracellular] + 1.5288e-07 prot_Q15067 [extracellular] + 1.5288e-07 prot_P09110 [extracellular] + pmet_FAOXC200180x [peroxisome] => acetyl-CoA [peroxisome] + H+ [peroxisome] + H2O2 [peroxisome] + NADH [peroxisome] + stearoyl-CoA [peroxisome]
   Genes: ACAA1 and EHHADH and ACOX1

764. Beta Oxidation of Long Chain Fatty Acid (No2)
   3.0575e-07 prot_Q08426 [extracellular] + 3.0575e-07 prot_Q15067 [extracellular] + 3.0575e-07 prot_P09110 [extracellular] + pmet_FAOXC240200x [peroxisome] => 2 acetyl-CoA [peroxisome] + eicosanoyl-CoA [peroxisome] + 2 H+ [peroxisome] + 2 H2O2 [peroxisome] + 2 NADH [peroxisome]
   Genes: ACAA1 and EHHADH and ACOX1

765. Fatty Acid Beta Oxidation (C24->C22), Peroxisomal (No1)
   CoA [peroxisome] + H2O [peroxisome] + NAD+ [peroxisome] + O2 [peroxisome] + tetracosanoyl-CoA [peroxisome] + 1.5288e-07 prot_Q08426 [extracellular] + 1.5288e-07 prot_Q15067 [extracellular] + 1.5288e-07 prot_P09110 [extracellular] + 1.5288e-07 prot_P51659 [extracellular] => acetyl-CoA [peroxisome] + docosanoyl-CoA [peroxisome] + H+ [peroxisome] + H2O2 [peroxisome] + NADH [peroxisome]
   Genes: ACAA1 and EHHADH and HSD17B4 and ACOX1

766. Fatty Acid Beta Oxidation (C22->C20), Peroxisomal (No1)
   CoA [peroxisome] + docosanoyl-CoA [peroxisome] + H2O [peroxisome] + NAD+ [peroxisome] + O2 [peroxisome] + 1.5288e-07 prot_Q08426 [extracellular] + 1.5288e-07 prot_Q15067 [extracellular] + 1.5288e-07 prot_P09110 [extracellular] + 1.5288e-07 prot_P51659 [extracellular] => acetyl-CoA [peroxisome] + eicosanoyl-CoA [peroxisome] + H+ [peroxisome] + H2O2 [peroxisome] + NADH [peroxisome]
   Genes: ACAA1 and EHHADH and HSD17B4 and ACOX1

767. Beta Oxidation of Long Chain Fatty Acid (No2)
   1.5288e-07 prot_Q08426 [extracellular] + 1.5288e-07 prot_Q15067 [extracellular] + 1.5288e-07 prot_P09110 [extracellular] + pmet_FAOXC260240x [peroxisome] => acetyl-CoA [peroxisome] + H+ [peroxisome] + H2O2 [peroxisome] + NADH [peroxisome] + tetracosanoyl-CoA [peroxisome]
   Genes: ACAA1 and EHHADH and ACOX1

768. Lecithin-Cholesterol Acyltransferase (No1)
   cholesterol + PC-LD pool + 3.3102e-06 prot_P04180 => cholesterol-ester pool + 2-lysolecithin pool  (extracellular)
   Genes: LCAT

769. Lipase, Extracellular (No1)
   H2O + 1-acylglycerol-3P-LD-TG1 pool + 3.1095e-08 prot_P11150 => glycerol + H+ + R Total 2 Position  (extracellular)
   Genes: LIPC

770. Long-Chain-Fatty-Acid---Coa Ligase (arm)
   ATP + CoA + palmitolate => pmet_r1251  (endoplasmic reticulum)
   Genes: ACSL4 or ACSL3 or ACSBG2 or SLC27A2 or ACSL1 or ACSL6 or ACSL5

771. Long-Chain-Fatty-Acid---Coa Ligase (No1)
   0.0095785 prot_O60488 [extracellular] + pmet_r1251 [endoplasmic reticulum] => AMP [endoplasmic reticulum] + PPi [endoplasmic reticulum] + (2E)-hexadecenoyl-CoA [endoplasmic reticulum]
   Genes: ACSL4

772. Long-Chain-Fatty-Acid---Coa Ligase (No2)
   0.0095785 prot_O95573 [extracellular] + pmet_r1251 [endoplasmic reticulum] => AMP [endoplasmic reticulum] + PPi [endoplasmic reticulum] + (2E)-hexadecenoyl-CoA [endoplasmic reticulum]
   Genes: ACSL3

773. Long-Chain-Fatty-Acid---Coa Ligase (No3)
   0.0095785 prot_Q5FVE4 [extracellular] + pmet_r1251 [endoplasmic reticulum] => AMP [endoplasmic reticulum] + PPi [endoplasmic reticulum] + (2E)-hexadecenoyl-CoA [endoplasmic reticulum]
   Genes: ACSBG2

774. Long-Chain-Fatty-Acid---Coa Ligase (No4)
   0.0095785 prot_O14975 [extracellular] + pmet_r1251 [endoplasmic reticulum] => AMP [endoplasmic reticulum] + PPi [endoplasmic reticulum] + (2E)-hexadecenoyl-CoA [endoplasmic reticulum]
   Genes: SLC27A2

775. Long-Chain-Fatty-Acid---Coa Ligase (No5)
   0.0095785 prot_P33121 [extracellular] + pmet_r1251 [endoplasmic reticulum] => AMP [endoplasmic reticulum] + PPi [endoplasmic reticulum] + (2E)-hexadecenoyl-CoA [endoplasmic reticulum]
   Genes: ACSL1

776. Long-Chain-Fatty-Acid---Coa Ligase (No6)
   0.0095785 prot_Q9UKU0 [extracellular] + pmet_r1251 [endoplasmic reticulum] => AMP [endoplasmic reticulum] + PPi [endoplasmic reticulum] + (2E)-hexadecenoyl-CoA [endoplasmic reticulum]
   Genes: ACSL6

777. Long-Chain-Fatty-Acid---Coa Ligase (No7)
   0.0095785 prot_Q9ULC5 [extracellular] + pmet_r1251 [endoplasmic reticulum] => AMP [endoplasmic reticulum] + PPi [endoplasmic reticulum] + (2E)-hexadecenoyl-CoA [endoplasmic reticulum]
   Genes: ACSL5

778. Long-Chain-Fatty-Acid---Coa Ligase (arm)
   ATP + CoA + palmitolate => pmet_r1252  (cytosol)
   Genes: ACSL4 or ACSL3 or ACSBG2 or SLC27A2 or ACSL1 or ACSL6 or ACSL5

779. Long-Chain-Fatty-Acid---Coa Ligase (No1)
   0.0095785 prot_O60488 [extracellular] + pmet_r1252 [cytosol] => AMP [cytosol] + PPi [cytosol] + (2E)-hexadecenoyl-CoA [cytosol]
   Genes: ACSL4

780. Long-Chain-Fatty-Acid---Coa Ligase (No2)
   0.0095785 prot_O95573 [extracellular] + pmet_r1252 [cytosol] => AMP [cytosol] + PPi [cytosol] + (2E)-hexadecenoyl-CoA [cytosol]
   Genes: ACSL3

781. Long-Chain-Fatty-Acid---Coa Ligase (No3)
   0.0095785 prot_Q5FVE4 [extracellular] + pmet_r1252 [cytosol] => AMP [cytosol] + PPi [cytosol] + (2E)-hexadecenoyl-CoA [cytosol]
   Genes: ACSBG2

782. Long-Chain-Fatty-Acid---Coa Ligase (No4)
   0.0095785 prot_O14975 [extracellular] + pmet_r1252 [cytosol] => AMP [cytosol] + PPi [cytosol] + (2E)-hexadecenoyl-CoA [cytosol]
   Genes: SLC27A2

783. Long-Chain-Fatty-Acid---Coa Ligase (No5)
   0.0095785 prot_P33121 [extracellular] + pmet_r1252 [cytosol] => AMP [cytosol] + PPi [cytosol] + (2E)-hexadecenoyl-CoA [cytosol]
   Genes: ACSL1

784. Long-Chain-Fatty-Acid---Coa Ligase (No6)
   0.0095785 prot_Q9UKU0 [extracellular] + pmet_r1252 [cytosol] => AMP [cytosol] + PPi [cytosol] + (2E)-hexadecenoyl-CoA [cytosol]
   Genes: ACSL6

785. Long-Chain-Fatty-Acid---Coa Ligase (No7)
   0.0095785 prot_Q9ULC5 [extracellular] + pmet_r1252 [cytosol] => AMP [cytosol] + PPi [cytosol] + (2E)-hexadecenoyl-CoA [cytosol]
   Genes: ACSL5

786. Long-Chain-Fatty-Acid---Coa Ligase (arm)
   ATP + CoA + 8 H+ + stearidonic acid => pmet_r1253  (endoplasmic reticulum)
   Genes: ACSL4 or ACSL3 or ACSBG2 or SLC27A2 or ACSL1 or ACSL6 or ACSL5

787. Long-Chain-Fatty-Acid---Coa Ligase (No1)
   0.0095785 prot_O60488 [extracellular] + pmet_r1253 [endoplasmic reticulum] => AMP [endoplasmic reticulum] + PPi [endoplasmic reticulum] + stearoyl-CoA [endoplasmic reticulum]
   Genes: ACSL4

788. Long-Chain-Fatty-Acid---Coa Ligase (No2)
   0.0095785 prot_O95573 [extracellular] + pmet_r1253 [endoplasmic reticulum] => AMP [endoplasmic reticulum] + PPi [endoplasmic reticulum] + stearoyl-CoA [endoplasmic reticulum]
   Genes: ACSL3

789. Long-Chain-Fatty-Acid---Coa Ligase (No3)
   0.0095785 prot_Q5FVE4 [extracellular] + pmet_r1253 [endoplasmic reticulum] => AMP [endoplasmic reticulum] + PPi [endoplasmic reticulum] + stearoyl-CoA [endoplasmic reticulum]
   Genes: ACSBG2

790. Long-Chain-Fatty-Acid---Coa Ligase (No4)
   0.0095785 prot_O14975 [extracellular] + pmet_r1253 [endoplasmic reticulum] => AMP [endoplasmic reticulum] + PPi [endoplasmic reticulum] + stearoyl-CoA [endoplasmic reticulum]
   Genes: SLC27A2

791. Long-Chain-Fatty-Acid---Coa Ligase (No5)
   0.0095785 prot_P33121 [extracellular] + pmet_r1253 [endoplasmic reticulum] => AMP [endoplasmic reticulum] + PPi [endoplasmic reticulum] + stearoyl-CoA [endoplasmic reticulum]
   Genes: ACSL1

792. Long-Chain-Fatty-Acid---Coa Ligase (No6)
   0.0095785 prot_Q9UKU0 [extracellular] + pmet_r1253 [endoplasmic reticulum] => AMP [endoplasmic reticulum] + PPi [endoplasmic reticulum] + stearoyl-CoA [endoplasmic reticulum]
   Genes: ACSL6

793. Long-Chain-Fatty-Acid---Coa Ligase (No7)
   0.0095785 prot_Q9ULC5 [extracellular] + pmet_r1253 [endoplasmic reticulum] => AMP [endoplasmic reticulum] + PPi [endoplasmic reticulum] + stearoyl-CoA [endoplasmic reticulum]
   Genes: ACSL5

794. Long-Chain-Fatty-Acid---Coa Ligase (arm)
   ATP + CoA + linolenate => pmet_r1259  (endoplasmic reticulum)
   Genes: ACSL4 or ACSL3 or ACSBG2 or SLC27A2 or ACSL1 or ACSL6 or ACSL5

795. Long-Chain-Fatty-Acid---Coa Ligase (No1)
   0.0095785 prot_O60488 [extracellular] + pmet_r1259 [endoplasmic reticulum] => AMP [endoplasmic reticulum] + gamma-linolenoyl-CoA [endoplasmic reticulum] + PPi [endoplasmic reticulum]
   Genes: ACSL4

796. Long-Chain-Fatty-Acid---Coa Ligase (No2)
   0.0095785 prot_O95573 [extracellular] + pmet_r1259 [endoplasmic reticulum] => AMP [endoplasmic reticulum] + gamma-linolenoyl-CoA [endoplasmic reticulum] + PPi [endoplasmic reticulum]
   Genes: ACSL3

797. Long-Chain-Fatty-Acid---Coa Ligase (No3)
   0.0095785 prot_Q5FVE4 [extracellular] + pmet_r1259 [endoplasmic reticulum] => AMP [endoplasmic reticulum] + gamma-linolenoyl-CoA [endoplasmic reticulum] + PPi [endoplasmic reticulum]
   Genes: ACSBG2

798. Long-Chain-Fatty-Acid---Coa Ligase (No4)
   0.0095785 prot_O14975 [extracellular] + pmet_r1259 [endoplasmic reticulum] => AMP [endoplasmic reticulum] + gamma-linolenoyl-CoA [endoplasmic reticulum] + PPi [endoplasmic reticulum]
   Genes: SLC27A2

799. Long-Chain-Fatty-Acid---Coa Ligase (No5)
   0.0095785 prot_P33121 [extracellular] + pmet_r1259 [endoplasmic reticulum] => AMP [endoplasmic reticulum] + gamma-linolenoyl-CoA [endoplasmic reticulum] + PPi [endoplasmic reticulum]
   Genes: ACSL1

800. Long-Chain-Fatty-Acid---Coa Ligase (No6)
   0.0095785 prot_Q9UKU0 [extracellular] + pmet_r1259 [endoplasmic reticulum] => AMP [endoplasmic reticulum] + gamma-linolenoyl-CoA [endoplasmic reticulum] + PPi [endoplasmic reticulum]
   Genes: ACSL6

801. Long-Chain-Fatty-Acid---Coa Ligase (No7)
   0.0095785 prot_Q9ULC5 [extracellular] + pmet_r1259 [endoplasmic reticulum] => AMP [endoplasmic reticulum] + gamma-linolenoyl-CoA [endoplasmic reticulum] + PPi [endoplasmic reticulum]
   Genes: ACSL5

Subsystem: Fatty acid oxidation